One subsystem of modelDecompSCT_new2 (opencobra/COBRA.papers), a genome-scale metabolic model of Homo sapiens: 7 reactions and 4 genes.

1. Apocarboxylase Formation
   Apocarboxlase (No Lys Residue) + L-Lysine -> Water + Proton + Apoc-Lysine

2. Holocarboxylase Synthestase (Biotin Protein Ligase)
   Apoc-Lysine + Biotinyl-5-Adenosine-5'-Monophosphate -> Proton + Adenosine Monophosphate + Holocarboxylase (Biotin Covalent Bound To Lys Residue Of Apoc)
   Genes: HLCS

3. Proteolysis of ApoC-Lys-Biotin
   Water + Holocarboxylase (Biotin Covalent Bound To Lys Residue Of Apoc) -> Apocarboxlase (No Lys Residue) + Biocytin

4. Biotinidase (Biotin), EC 3.5.1.12
   Water + Biocytin -> L-Lysine + Biotin
   Genes: BTD

5. Biotin-[Acetyl Coenzyme A-Carboxylase] Ligase, EC 6.2.1.11, 6.3.4.10, 6.3.4.11
   Proton + Adenosine Triphosphate + Biotin -> Diphosphate + Biotinyl-5-Adenosine-5'-Monophosphate
   Genes: HLCS

6. MAR07672
   Adenosine Triphosphate + Bicarbonate + Holocarboxylase (Biotin Covalent Bound To Lys Residue Of Apoc) -> Proton + Adenosine Diphosphate + Orthophosphate + MAM01422
   Genes: ACACB or ACACA

7. MAR07673
   Acetyl Coenzyme A + MAM01422 -> Malonyl Coenzyme A + Holocarboxylase (Biotin Covalent Bound To Lys Residue Of Apoc)
   Genes: ACACB or ACACA

Genes: HLCS, BTD, ACACB, ACACA

Subsystem: Biotin metabolism